Cardiolipin Biosynthesis CL(8:0/16:0/i-21:0/24:0) (SMP0314335)

Organism: Mus musculus
Category: Metabolite Pathway / Metabolic

Summary
Cardiolipin (CL) is an important component of the inner mitochondrial membrane where it constitutes about 20% of the total lipid composition. It is essential for the optimal function of numerous enzymes that are involved in mitochondrial energy metabolism (Wikipedia). Cardiolipin biosynthesis occurs mainly in the mitochondria, but there also exists an alternative synthesis route for CDP-diacylglycerol that takes place in the endoplasmic reticulum. This second route may supplement this pathway. All membrane-localized enzymes are coloured dark green in the image. First, dihydroxyacetone phosphate (or glycerone phosphate) from glycolysis is used by the cytosolic enzyme glycerol-3-phosphate dehydrogenase [NAD(+)] to synthesize sn-glycerol 3-phosphate. Second, the mitochondrial outer membrane enzyme glycerol-3-phosphate acyltransferase esterifies an acyl-group to the sn-1 position of sn-glycerol 3-phosphate to form 1-acyl-sn-glycerol 3-phosphate (lysophosphatidic acid or LPA). Third, the enzyme 1-acyl-sn-glycerol-3-phosphate acyltransferase converts LPA into phosphatidic acid (PA or 1,2-diacyl-sn-glycerol 3-phosphate) by esterifying an acyl-group to the sn-2 position of the glycerol backbone. PA is then transferred to the inner mitochondrial membrane to continue cardiolipin synthesis. Fourth, magnesium-dependent phosphatidate cytidylyltransferase catalyzes the conversion of PA into CDP-diacylglycerol. Fifth, CDP-diacylglycerol--glycerol-3-phosphate 3-phosphatidyltransferase synthesizes phosphatidylglycerophosphate (PGP). Sixth, phosphatidylglycerophosphatase and protein-tyrosine phosphatase dephosphorylates PGP to form phosphatidylglycerol (PG). Last, cardiolipin synthase catalyzes the synthesis of cardiolipin by transferring a phosphatidyl group from a second CDP-diacylglycerol to PG. It requires a divalent metal cation cofactor.

References
PMID 3027100, PMID 3755721, PMID 3015943, PMID 1721057, PMID 16682971, PMID 16141072